One subsystem of L_acidophilus_NCFM (cumbof/muODE), a genome-scale metabolic model of an organism or community that the file does not name: 10 reactions and 11 genes.

1. ATP phosphohydrolase (protein-secreting), EC 7.1.2.2
   H2O + ATP => Phosphate + H+ + ADP  (cytosol)
   Genes: NC_006814_3_738 or NC_006814_3_1363 or NC_006814_3_1559 or NC_006814_3_1772 or NC_006814_3_350 or NC_006814_3_485 or NC_006814_3_676

2. alpha-amylase, EC 3.2.1.1
   Starch <=> Dextrin  (cytosol)
   Genes: NC_006814_3_1777 or NC_006814_3_249

3. Pullulanase (exo, acting on n27-Starch with 3 alpha1-4 bonds), EC 3.2.1.41
   3 H2O + starch (n=27, 3xalpha1-6, 23xalpha1-4)-e0 => 2 Amylotriose + Maltotridecaose-e0 + Maltooctaose-e0  (extracellular space)
   Genes: NC_006814_3_1625

4. ATP phosphohydrolase (disaccharide-importing), EC 7.5.2.1
   H2O [cytosol] + ATP [cytosol] + Amylotriose [extracellular space] => Phosphate [cytosol] + H+ [cytosol] + ADP [cytosol] + Amylotriose [cytosol]
   Genes: NC_006814_3_1363 or NC_006814_3_1559 or NC_006814_3_1772 or NC_006814_3_485 or NC_006814_3_676

5. alpha or beta glcosidase (acting on maltooctaose), EC 3.2.1.1
   3 H2O + Maltooctaose-e0 => 4 Maltose  (extracellular space)
   Genes: NC_006814_3_1777 or NC_006814_3_249

6. Maltose-ABC transport, EC 3.6.3.18, 3.6.3.19, 3.A.1.1.-
   H2O [cytosol] + ATP [cytosol] + Maltose [extracellular space] => Phosphate [cytosol] + H+ [cytosol] + Maltose [cytosol] + ADP [cytosol]
   Genes: NC_006814_3_1363 or NC_006814_3_1559 or NC_006814_3_1770 or NC_006814_3_1772 or NC_006814_3_485 or NC_006814_3_676

7. alpha or beta glcosidase (acting on maltotridecaose), EC 3.2.1.1
   6 H2O + Maltotridecaose-e0 => D-Glucose + 6 Maltose  (extracellular space)
   Genes: NC_006814_3_1777 or NC_006814_3_249

8. Pullulanase (exo, acting on n19-Starch with 3 alpha1-4 bonds), EC 3.2.1.41
   3 H2O + starch (n=19, 3xalpha1-6, 15xalpha1-4)-e0 => 2 D-Glucose + Maltohexaose-e0 + Maltoundecaose-e0  (extracellular space)
   Genes: NC_006814_3_1625

9. alpha or beta glcosidase (acting on maltoundecaose), EC 3.2.1.1
   5 H2O + Maltoundecaose-e0 => D-Glucose + 5 Maltose  (extracellular space)
   Genes: NC_006814_3_1777 or NC_006814_3_249

10. alpha or beta glcosidase (acting on maltohexose), EC 3.2.1.1
   2 H2O + Maltohexaose-e0 => 3 Maltose  (extracellular space)
   Genes: NC_006814_3_1777 or NC_006814_3_249

Genes: NC_006814_3_738, NC_006814_3_1363, NC_006814_3_1559, NC_006814_3_1772, NC_006814_3_350, NC_006814_3_485, NC_006814_3_676, NC_006814_3_1770, NC_006814_3_1777, NC_006814_3_249, NC_006814_3_1625

Subsystem: EXC-STARCH-N27